# Cardiolipin Biosynthesis CL(10:0/12:0/i-19:0/a-25:0) (SMP0176925, PW178617)

Organism: Homo sapiens
Category: Metabolite Pathway / Metabolic

## Summary
Cardiolipin (CL) is an important component of the inner mitochondrial membrane where it constitutes about 20% of the total lipid composition. It is essential for the optimal function of numerous enzymes that are involved in mitochondrial energy metabolism (Wikipedia). Cardiolipin biosynthesis occurs mainly in the mitochondria, but there also exists an alternative synthesis route for CDP-diacylglycerol that takes place in the endoplasmic reticulum. This second route may supplement this pathway. All membrane-localized enzymes are coloured dark green in the image. First, dihydroxyacetone phosphate (or glycerone phosphate) from glycolysis is used by the cytosolic enzyme glycerol-3-phosphate dehydrogenase [NAD(+)] to synthesize sn-glycerol 3-phosphate. Second, the mitochondrial outer membrane enzyme glycerol-3-phosphate acyltransferase esterifies an acyl-group to the sn-1 position of sn-glycerol 3-phosphate to form 1-acyl-sn-glycerol 3-phosphate (lysophosphatidic acid or LPA). Third, the enzyme 1-acyl-sn-glycerol-3-phosphate acyltransferase converts LPA into phosphatidic acid (PA or 1,2-diacyl-sn-glycerol 3-phosphate) by esterifying an acyl-group to the sn-2 position of the glycerol backbone. PA is then transferred to the inner mitochondrial membrane to continue cardiolipin synthesis. Fourth, magnesium-dependent phosphatidate cytidylyltransferase catalyzes the conversion of PA into CDP-diacylglycerol. Fifth, CDP-diacylglycerol--glycerol-3-phosphate 3-phosphatidyltransferase synthesizes phosphatidylglycerophosphate (PGP). Sixth, phosphatidylglycerophosphatase and protein-tyrosine phosphatase dephosphorylates PGP to form phosphatidylglycerol (PG). Last, cardiolipin synthase catalyzes the synthesis of cardiolipin by transferring a phosphatidyl group from a second CDP-diacylglycerol to PG. It requires a divalent metal cation cofactor.

## Proteins
Glycerol-3-phosphate dehydrogenase [NAD(+)], cytoplasmic (GPD1, P21695); 1-Acyl-sn-glycerol-3-phosphate acyltransferase epsilon (AGPAT5, Q9NUQ2); Phosphatidate cytidylyltransferase 2 (CDS2, O95674); CDP-diacylglycerol--glycerol-3-phosphate 3-phosphatidyltransferase, mitochondrial (PGS1, Q32NB8); Phosphatidylglycerophosphatase and protein-tyrosine phosphatase 1 (PTPMT1, Q8WUK0); Cardiolipin synthase (CRLS1, Q9UJA2); Glycerol-3-phosphate acyltransferase

## Genes in the diagram
GPAM

## Metabolites
CDP-DG(10:0/12:0); CDP-DG(i-19:0/a-25:0); Coenzyme A; Cytidine monophosphate; Cytidine triphosphate; Decanoyl-CoA; Dihydroxyacetone phosphate; Glycerol 3-phosphate; Hydrogen Ion; Lauroyl-CoA; LysoPA(10:0/0:0); NAD; NADH; PA(10:0/12:0); PG(16:0/16:0); PGP(10:0/12:0); Phosphate; Pyrophosphate; Water

## Reactions among these elements
1. Dihydroxyacetone phosphate + NADH => Glycerol 3-phosphate + NAD; enzyme: Glycerol-3-phosphate dehydrogenase [NAD(+)], cytoplasmic (GPD1)
2. Decanoyl-CoA + Glycerol 3-phosphate => Coenzyme A + LysoPA(10:0/0:0); enzyme: Glycerol-3-phosphate acyltransferase (GPAM), glycerol-3-phosphate acyltransferase
3. LysoPA(10:0/0:0) + Lauroyl-CoA => Coenzyme A + PA(10:0/12:0); enzyme: 1-Acyl-sn-glycerol-3-phosphate acyltransferase epsilon

## References
PMID 16678169, PMID 21173190, PMID 22409430, PMID 18238778, PMID 16460752, PMID 24549054, PMID 7772607, PMID 14702039, PMID 17974005